Pentose and glucuronate interconversions in Enterococcus faecium E1613
Subsystem of AGORA2 Enterococcus faecium E1613, a genome-scale metabolic model of Enterococcus faecium E1613, version 2.01. It holds 10 reactions and 11 genes.

- L-arabinitol + NADP+ <=> L-arabinose + H+ + NADPH in the cytosol. L-arabinitol:NADP oxidoreductase (EC 1.1.1.21), encoded by OII_RS09230.
- L-arabinose <=> L-Ribulose in the cytosol. L-arabinose isomerase (EC 5.3.1.4), encoded by OII_RS18100.
- D-glucuronate <=> D-Fructuronate in the cytosol. glucuronate isomerase (D-glucuronate) (EC 5.3.1.12), encoded by OII_RS19955.
- D-Galacturonate <=> D-Tagaturonate in the cytosol. glucuronate isomerase (D-galacturonate) (EC 5.3.1.12), encoded by OII_RS19955.
- D-Altronate + NAD+ <=> H+ + NADH + D-Tagaturonate in the cytosol. tagaturonate reductase (EC 1.1.1.58), encoded by OII_RS19945.
- D-Mannonate => 2-Dehydro-3-deoxy-D-gluconate + H2O in the cytosol. D-mannonate hydrolyase (EC 4.2.1.8), encoded by OII_RS11030.
- 2-Dehydro-3-deoxy-D-gluconate + ATP => 2-Dehydro-3-deoxy-D-gluconate 6-phosphate + ADP + H+ in the cytosol. 2-dehydro-3-deoxygluconokinase (EC 2.7.1.178, 2.7.1.45), encoded by OII_RS16340.
- L-Ribulose 5-phosphate <=> L-Xylulose 5-phosphate in the cytosol. L-ribulose-5-phosphate 3-epimerase (EC 5.1.3.22, 5.-.-.-), encoded by 1138903.3.1650_38.peg or 1138903.3.2447_38.peg.
- L-Ribulose 5-phosphate <=> D-xylulose 5-phosphate(2-) in the cytosol. L-ribulose-phosphate 4-epimerase (EC 5.1.3.4), encoded by OII_RS08970 or OII_RS18105.
- ATP + L-xylulose <=> ADP + H+ + L-Xylulose 1-phosphate in the cytosol. Rhamnulokinase (EC 2.7.1.5), encoded by OII_RS16305.